One subsystem of gapfilled_cpd00034_c0 (C-CoMP-STC/GEM-mit1002), a genome-scale metabolic model of an organism or community that the file does not name: 3 reactions and 3 genes.
The model file names no subsystems; reactions are grouped by the subsystem or pathway that their identifiers have in BiGG, VMH, KEGG or MetaCyc, so a group may be only a fragment of its pathway.

reaction | equation | compartment | EC | gene rule | PMID
alanine racemase | L-Alanine <-> D-Alanine | cytosol | 5.1.1.1 | 527 | -
D-Alanine:2-oxoglutarate aminotransferase | 2-Oxoglutarate + D-Alanine <-> Pyruvate + D-Glutamate | cytosol | 2.6.1.21 | 2211 | -
D-AlanineD-Alanine ligase (ADP-forming) | ATP + 2 D-Alanine -> ADP + Phosphate + H+ + Ala-Ala | cytosol | 6.3.2.4 | 2920 | -

Subsystem: D-Alanine metabolism